Path2Models BMID000000141320: Cyanoamino acid metabolism
Organism: Syntrophobotulus glycolicus (strain DSM 8271 / FlGlyR)
5 reactions and 10 genes.
The model assigns no subsystems; reactions are grouped by the KEGG pathway of their KEGG reaction, so a group may be only a fragment of its pathway. Arrows are two-way because the pipeline did not curate directions.

1. 5,10-Methylenetetrahydrofolate:glycine hydroxymethyltransferase (MNXR2619_i), EC 2.1.2.1
   (6R)-5,10-methylenetetrahydrofolate + H2O + glycine <=> L-serine + (6S)-5,6,7,8-tetrahydrofolate  (intracellular)
   Genes: Sgly_3283 or MetaCyc_GHJ4_3348_MONOMER

2. (5-Glutamyl)-peptide:amino-acid 5-glutamyltransferase (MNXR41383_i), EC 2.3.2.2
   H2O + gamma-Glutamyl-beta-cyanoalanine <=> H(+) + 3-cyano-L-alaninate + L-glutamate  (intracellular)
   Genes: Sgly_1113 or Sgly_1840

3. gamma-Glutamyl-beta-aminopropiononitrile amidohydrolase (MNXR59575_i), EC 2.3.2.2
   H2O + gamma-glutamyl-beta-aminopropiononitrile <=> β-aminopropionitrile + L-glutamate  (intracellular)
   Genes: Sgly_1113 or Sgly_1840

4. L-Asparagine amidohydrolase (MNXR842_i), EC 3.5.1.1, 3.5.1.38, 3.5.5.4
   NH4(+) + L-aspartate(1-) <=> L-asparagine zwitterion + H2O  (intracellular)
   Genes: Sgly_2511 or Sgly_1617 or Sgly_1846 or MetaCyc_GHJ4_2570_MONOMER

5. L-aspartate:ammonia ligase (AMP-forming) (MNXR844_i), EC 6.3.1.1, 6.3.5.4
   H(+) + diphosphate(3-) + AMP + L-asparagine zwitterion <=> NH4(+) + ATP + L-aspartate(1-)  (intracellular)
   Genes: Sgly_1617 or Sgly_1846 or Sgly_2511 or MetaCyc_GHJ4_1643_MONOMER or MetaCyc_GHJ4_1876_MONOMER